Metabolism of xenobiotics by cytochrome P450 and Spontaneous in an organism or community that the file does not name
Subsystem of AH_model (Danielmoraisg/Master-degree), a genome-scale metabolic model of an organism or community that the file does not name. It holds 4 reactions.

reaction | equation | compartment | EC | gene rule | PMID
R07012 C3 ((1S,2R)-Naphthalene1,2-oxide<=>2-Naphthol) | C14787_(1S,2R)-Naphthalene 1,2-oxide <=> C11713_2-Naphthol | cytoplasmic | - | - | -
R07011 C3 ((1R,2S)-Naphthalene1,2-oxide<=>2-Naphthol) | C14786_(1R,2S)-Naphthalene 1,2-oxide <=> C11713_2-Naphthol | cytoplasmic | - | - | -
R07009 C3 ((1R,2S)-Naphthalene1,2-oxide<=>1-Naphthol) | C14786_(1R,2S)-Naphthalene 1,2-oxide <=> C11714_1-Naphthol | cytoplasmic | - | - | -
R07010 C3 ((1S,2R)-Naphthalene1,2-oxide<=>1-Naphthol) | C14787_(1S,2R)-Naphthalene 1,2-oxide <=> C11714_1-Naphthol | cytoplasmic | - | - | -